# Biosynthesis of secondary metabolites - Vibrio cholerae O1 2012EL-2176 (part 2 of 3)
KEGG pathway vcq01110
Organism: Vibrio cholerae O1 2012EL-2176 (Prokaryotes > Bacteria > other Gammaproteobacteria > Vibrio)
Genes are placed on KEGG's reference pathway by orthology. The organism may not use every step.

## C5 isoprenoid biosynthesis, non-mevalonate pathway (module M00096, partly present)
(2) 1-Deoxy-D-xylulose 5-phosphate <=> 2-C-Methyl-D-erythritol 4-phosphate. 2-C-Methyl-D-erythritol 4-phosphate + NADP+ <=> 1-Deoxy-D-xylulose 5-phosphate + NADPH + H+ (R05688, EC 1.1.1.267). Catalysed by 1-deoxy-D-xylulose-5-phosphate reductoisomerase: EN18_14365.
(3) 2-C-Methyl-D-erythritol 4-phosphate <=> 4-(Cytidine 5'-diphospho)-2-C-methyl-D-erythritol. 2-C-Methyl-D-erythritol 4-phosphate + CTP <=> 4-(Cytidine 5'-diphospho)-2-C-methyl-D-erythritol + Diphosphate (R05633, EC 2.7.7.60). Catalysed by 2-C-methyl-D-erythritol 4-phosphate cytidylyltransferase: EN18_19610.
(4) 4-(Cytidine 5'-diphospho)-2-C-methyl-D-erythritol <=> 2-Phospho-4-(cytidine 5'-diphospho)-2-C-methyl-D-erythritol. 4-(Cytidine 5'-diphospho)-2-C-methyl-D-erythritol + ATP <=> 2-Phospho-4-(cytidine 5'-diphospho)-2-C-methyl-D-erythritol + ADP (R05634, EC 2.7.1.148). Catalysed by 4-diphosphocytidyl-2-C-methyl-D-erythritol kinase: EN18_13950.
(5) 2-Phospho-4-(cytidine 5'-diphospho)-2-C-methyl-D-erythritol <=> 2-C-Methyl-D-erythritol 2,4-cyclodiphosphate. 2-Phospho-4-(cytidine 5'-diphospho)-2-C-methyl-D-erythritol <=> 2-C-Methyl-D-erythritol 2,4-cyclodiphosphate + CMP (R05637, EC 4.6.1.12). Catalysed by 2-C-methyl-D-erythritol 2,4-cyclodiphosphate synthase: ispF (EN18_19615).
(6) 2-C-Methyl-D-erythritol 2,4-cyclodiphosphate <=> 1-Hydroxy-2-methyl-2-butenyl 4-diphosphate. 2-C-Methyl-D-erythritol 2,4-cyclodiphosphate + 2 Reduced ferredoxin <=> 1-Hydroxy-2-methyl-2-butenyl 4-diphosphate + H2O + 2 Oxidized ferredoxin (R08689, EC 1.17.7.1). Catalysed by (E)-4-hydroxy-3-methylbut-2-enyl-diphosphate synthase: EN18_07180. Alternatively: 1-Hydroxy-2-methyl-2-butenyl 4-diphosphate + H2O + Oxidized flavodoxin <=> 2-C-Methyl-D-erythritol 2,4-cyclodiphosphate + Reduced flavodoxin (R10859, EC 1.17.7.3). Catalysed by (E)-4-hydroxy-3-methylbut-2-enyl-diphosphate synthase: EN18_07180.
(7) 1-Hydroxy-2-methyl-2-butenyl 4-diphosphate <=> Isopentenyl diphosphate. 1-Hydroxy-2-methyl-2-butenyl 4-diphosphate + 2 Reduced ferredoxin + 2 H+ <=> Isopentenyl diphosphate + 2 Oxidized ferredoxin + H2O (R05884, EC 1.17.7.4). Catalysed by 4-hydroxy-3-methylbut-2-en-1-yl diphosphate reductase: ispH (EN18_06835).
(8) Isopentenyl diphosphate <=> Dimethylallyl diphosphate. Reaction R01123. No gene is listed for this step.

## Lysine biosynthesis, DAP aminotransferase pathway, aspartate => lysine (module M00527, partly present)
(1) L-Aspartate <=> 4-Phospho-L-aspartate. Reaction R00480 (EN18_02440, EN18_18950, EN18_19695, thrA, metL), as in step 1 of module M00018.
(2) 4-Phospho-L-aspartate <=> L-Aspartate 4-semialdehyde. Reaction R02291 (EN18_13275, EN18_13620), as in step 2 of module M00018.
(3) L-Aspartate 4-semialdehyde <=> (2S,4S)-4-Hydroxy-2,3,4,5-tetrahydrodipicolinate. L-Aspartate 4-semialdehyde + Pyruvate <=> (2S,4S)-4-Hydroxy-2,3,4,5-tetrahydrodipicolinate + H2O (R10147, EC 4.3.3.7). Catalysed by 4-hydroxy-tetrahydrodipicolinate synthase: EN18_13845.
(4) (2S,4S)-4-Hydroxy-2,3,4,5-tetrahydrodipicolinate <=> 2,3,4,5-Tetrahydrodipicolinate. 2,3,4,5-Tetrahydrodipicolinate + NAD+ + H2O <=> (2S,4S)-4-Hydroxy-2,3,4,5-tetrahydrodipicolinate + NADH + H+ (R04198, EC 1.17.1.8). Catalysed by 4-hydroxy-tetrahydrodipicolinate reductase: EN18_15005. Alternatively: 2,3,4,5-Tetrahydrodipicolinate + NADP+ + H2O <=> (2S,4S)-4-Hydroxy-2,3,4,5-tetrahydrodipicolinate + NADPH + H+ (R04199, EC 1.17.1.8). Catalysed by 4-hydroxy-tetrahydrodipicolinate reductase: EN18_15005.
(5) 2,3,4,5-Tetrahydrodipicolinate <=> LL-2,6-Diaminoheptanedioate. Reaction R07613. No gene is listed for this step.
(6) LL-2,6-Diaminoheptanedioate <=> meso-2,6-Diaminoheptanedioate (R02735, EC 5.1.1.7). Catalysed by diaminopimelate epimerase: dapF (EN18_16935).
(7) meso-2,6-Diaminoheptanedioate <=> L-Lysine. meso-2,6-Diaminoheptanedioate <=> L-Lysine + CO2 (R00451, EC 4.1.1.20). Catalysed by diaminopimelate decarboxylase: EN18_16940.

## Photorespiration (module M00532, partly present)
(1) D-Ribulose 1,5-bisphosphate <=> 2-Phosphoglycolate + 3-Phospho-D-glycerate. Reaction R03140. No gene is listed for this step.
(2) 2-Phosphoglycolate <=> Glycolate. 2-Phosphoglycolate + H2O <=> Glycolate + Orthophosphate (R01334, EC 3.1.3.18). Catalysed by phosphoglycolate phosphatase: EN18_16150.
(3) Glycolate + Oxygen <=> Glyoxylate + Hydrogen peroxide. Reaction R00475. No gene is listed for this step.
(4) Hydrogen peroxide <=> Oxygen. 2 Hydrogen peroxide <=> Oxygen + 2 H2O (R00009, EC 1.11.1.6). Catalysed by catalase: EN18_11105.
(5) From the product of step 3: Glyoxylate + L-Glutamate <=> 2-Oxoglutarate + Glycine. Glycine + 2-Oxoglutarate <=> Glyoxylate + L-Glutamate (R00372, EC 2.6.1.44). Catalysed by alanine-glyoxylate transaminase / serine-glyoxylate transaminase / serine-pyruvate transaminase: EN18_18955.
Alternative to step 5: Glyoxylate => Glycine. L-Alanine + Glyoxylate <=> Pyruvate + Glycine (R00369, EC 2.6.1.44). Catalysed by alanine-glyoxylate transaminase / serine-glyoxylate transaminase / serine-pyruvate transaminase: EN18_18955.
(6) Glycine <=> L-Serine. 5,10-Methylenetetrahydrofolate + Glycine + H2O <=> Tetrahydrofolate + L-Serine (R00945, EC 2.1.2.1). Catalysed by glycine hydroxymethyltransferase: glyA (EN18_00115), glyA (EN18_08055).
(7) L-Serine + Glyoxylate <=> Hydroxypyruvate + Glycine (R00588, EC 2.6.1.45). Catalysed by alanine-glyoxylate transaminase / serine-glyoxylate transaminase / serine-pyruvate transaminase: EN18_18955.
(8) Hydroxypyruvate <=> D-Glycerate. D-Glycerate + NAD+ <=> Hydroxypyruvate + NADH + H+ (R01388, EC 1.1.1.29). Catalysed by glycerate dehydrogenase: EN18_15575.
(9) D-Glycerate <=> 3-Phospho-D-glycerate. Reaction R01514. No gene is listed for this step.
(10) From the product of step 7: Glycine <=> Ammonia. Glycine + Tetrahydrofolate + NAD+ <=> 5,10-Methylenetetrahydrofolate + Ammonia + CO2 + NADH + H+ (R01221, EC 1.4.1.27). Catalysed by glycine cleavage system P protein (glycine dehydrogenase): EN18_00105; dihydrolipoyl dehydrogenase: EN18_15095, EN18_16220; glycine cleavage system T protein (aminomethyltransferase): gcvT (EN18_00125); glycine cleavage system H protein: EN18_00110.

## Siroheme biosynthesis, glutamyl-tRNA => siroheme (module M00846, partly present)
(1) L-Glutamyl-tRNA(Glu) <=> (S)-4-Amino-5-oxopentanoate. Reaction R04109 (hemA), as in step 2 of module M00121.
(2) (S)-4-Amino-5-oxopentanoate <=> 5-Aminolevulinate. Reaction R02272 (EN18_06070), as in step 3 of module M00121.
(3) 5-Aminolevulinate <=> Porphobilinogen. Reaction R00036 (EN18_17025), as in step 4 of module M00121.
(4) Porphobilinogen <=> Hydroxymethylbilane. Reaction R00084 (hemC), as in step 5 of module M00121.
(5) Hydroxymethylbilane <=> Uroporphyrinogen III. Reaction R03165 (EN18_16970), as in step 6 of module M00121.
(6) Uroporphyrinogen III <=> Precorrin 2. 2 S-Adenosyl-L-methionine + Uroporphyrinogen III <=> 2 S-Adenosyl-L-homocysteine + Precorrin 2 (R03194, EC 2.1.1.107). Catalysed by uroporphyrin-III C-methyltransferase: EN18_15840; uroporphyrin-III C-methyltransferase: EN18_16975.
(7) Precorrin 2 <=> Sirohydrochlorin. Precorrin 2 + NAD+ <=> Sirohydrochlorin + NADH + H+ (R03947, EC 1.3.1.76). Catalysed by precorrin-2 dehydrogenase: EN18_10075.
(8) Sirohydrochlorin <=> Siroheme. Reaction R02864. No gene is listed for this step.

## Ornithine-ammonia cycle (module M00978, partly present)
(1) Ammonia <=> L-Glutamine. ATP + L-Glutamate + Ammonia <=> ADP + Orthophosphate + L-Glutamine (R00253, EC 6.3.1.2). Catalysed by glutamine synthetase: glnA (EN18_16725).
(2) L-Glutamine <=> Carbamoyl phosphate. 2 ATP + L-Glutamine + HCO3- + H2O <=> 2 ADP + Orthophosphate + L-Glutamate + Carbamoyl phosphate (R00575, EC 6.3.5.5). Catalysed by carbamoyl-phosphate synthase large subunit: carB (EN18_14990); carbamoyl-phosphate synthase small subunit: EN18_14995.
(3) Carbamoyl phosphate <=> L-Citrulline. Carbamoyl phosphate + L-Ornithine <=> Orthophosphate + L-Citrulline (R01398, EC 2.1.3.3). Catalysed by ornithine carbamoyltransferase: EN18_15600.
(4) L-Citrulline <=> N-(L-Arginino)succinate. ATP + L-Citrulline + L-Aspartate <=> AMP + Diphosphate + N-(L-Arginino)succinate (R01954, EC 6.3.4.5). Catalysed by argininosuccinate synthase: EN18_16235.
(5) N-(L-Arginino)succinate <=> L-Arginine. N-(L-Arginino)succinate <=> Fumarate + L-Arginine (R01086, EC 4.3.2.1). Catalysed by argininosuccinate lyase: EN18_16230.
(6) L-Arginine <=> CO2 + Ammonia. Reaction R13308. No gene is listed for this step.

## Pantothenate biosynthesis, valine/L-aspartate => pantothenate (module M00119, partly present)
(1) L-Valine <=> 3-Methyl-2-oxobutanoic acid. Reaction R01214 (EN18_17410), as in step 5 of module M00019.
(2) 3-Methyl-2-oxobutanoic acid <=> 2-Dehydropantoate. Reaction R01226. No gene is listed for this step.
(3) 2-Dehydropantoate <=> (R)-Pantoate. (R)-Pantoate + NADP+ <=> 2-Dehydropantoate + NADPH + H+ (R02472, EC 1.1.1.169). Catalysed by 2-dehydropantoate 2-reductase: EN18_14625.
(4) New starting compound: L-Aspartate <=> beta-Alanine. L-Aspartate <=> beta-Alanine + CO2 (R00489, EC 4.1.1.11). Catalysed by aspartate 1-decarboxylase: EN18_09065.
(5) (R)-Pantoate + beta-Alanine <=> Pantothenate. ATP + (R)-Pantoate + beta-Alanine <=> AMP + Diphosphate + Pantothenate (R02473, EC 6.3.2.1). Catalysed by pantoate--beta-alanine ligase: panC (EN18_19935).

## Trehalose biosynthesis, D-glucose-1P => trehalose (module M00565, partly present)
(1) D-Glucose 1-phosphate <=> ADP-glucose. ATP + D-Glucose 1-phosphate <=> Diphosphate + ADP-glucose (R00948, EC 2.7.7.27). Catalysed by glucose-1-phosphate adenylyltransferase: glgC (EN18_01855), glgC (EN18_11820).
(2) ADP-glucose <=> Amylose. ADP-glucose + Amylose <=> ADP + Amylose (R02421, EC 2.4.1.21). Catalysed by starch synthase: EN18_11815.
(3) Amylose <=> Starch (R02110, EC 2.4.1.18). Catalysed by 1,4-alpha-glucan branching enzyme: EN18_03850.
(4) Starch <=> Maltodextrin. Starch + n H2O <=> (n+1) Maltodextrin (R11261, EC 3.2.1.68). Catalysed by isoamylase: EN18_03385.
(5) Maltodextrin <=> 1-alpha-D-[(1->4)-alpha-D-Glucosyl](n-1)-alpha-D-glucopyranoside. Reaction R01824. No gene is listed for this step.
(6) 1-alpha-D-[(1->4)-alpha-D-Glucosyl](n-1)-alpha-D-glucopyranoside <=> alpha,alpha-Trehalose. Reaction R11256. No gene is listed for this step.

## C10-C20 isoprenoid biosynthesis, bacteria (module M00364, partly present)
(1) Dimethylallyl diphosphate + Isopentenyl diphosphate <=> Geranyl diphosphate. Dimethylallyl diphosphate + Isopentenyl diphosphate <=> Diphosphate + Geranyl diphosphate (R01658, EC 2.5.1.1). Catalysed by farnesyl diphosphate synthase: EN18_07795.
(2) Geranyl diphosphate + Isopentenyl diphosphate <=> trans,trans-Farnesyl diphosphate. Geranyl diphosphate + Isopentenyl diphosphate <=> Diphosphate + trans,trans-Farnesyl diphosphate (R02003, EC 2.5.1.10). Catalysed by farnesyl diphosphate synthase: EN18_07795.
(3) trans,trans-Farnesyl diphosphate + Isopentenyl diphosphate <=> Geranylgeranyl diphosphate. Reaction R02061. No gene is listed for this step.

## Further reactions
3-Oxo-OPC8-CoA <=> OPC6-CoA. OPC6-CoA + Acetyl-CoA <=> CoA + 3-Oxo-OPC8-CoA (R07891, EC 2.3.1.16). Catalysed by acetyl-CoA acyltransferase: EN18_08565, fadA (EN18_17620).
3-Oxo-OPC6-CoA <=> OPC4-CoA. OPC4-CoA + Acetyl-CoA <=> CoA + 3-Oxo-OPC6-CoA (R07895, EC 2.3.1.16). Catalysed by acetyl-CoA acyltransferase: EN18_08565, fadA.
3-Oxo-OPC4-CoA <=> (+)-7-Isojasmonic acid CoA. (+)-7-Isojasmonic acid CoA + Acetyl-CoA <=> CoA + 3-Oxo-OPC4-CoA (R07899, EC 2.3.1.16). Catalysed by acetyl-CoA acyltransferase: EN18_08565, fadA.
Acetyl-CoA <=> Acetoacetyl-CoA. 2 Acetyl-CoA <=> CoA + Acetoacetyl-CoA (R00238, EC 2.3.1.16, 2.3.1.9). Catalysed by acetyl-CoA C-acetyltransferase: EN18_01820; acetyl-CoA acyltransferase: EN18_08565, fadA.
(S)-3-Hydroxy-3-methylglutaryl-CoA <=> (R)-Mevalonate. (R)-Mevalonate + CoA + 2 NADP+ <=> (S)-3-Hydroxy-3-methylglutaryl-CoA + 2 NADPH + 2 H+ (R02082, EC 1.1.1.34). Catalysed by hydroxymethylglutaryl-CoA reductase (NADPH): EN18_01965.
trans-Anhydromevalonate 5-phosphate <=> Isopentenyl phosphate. trans-Anhydromevalonate 5-phosphate <=> Isopentenyl phosphate + CO2 (R12895, EC 4.1.1.126). Catalysed by flavin prenyltransferase: EN18_15750.
D-Fructose 6-phosphate <=> D-Mannose 6-phosphate. D-Mannose 6-phosphate <=> D-Fructose 6-phosphate (R00772, EC 5.3.1.8). Catalysed by mannose-6-phosphate isomerase: EN18_12275, EN18_18220; mannose-1-phosphate guanylyltransferase / mannose-6-phosphate isomerase: cpsB (EN18_18100).
D-Mannose 6-phosphate <=> D-Mannose 1-phosphate (R01818, EC 5.4.2.8). Catalysed by phosphomannomutase: EN18_03445, EN18_18105.
D-Mannose 1-phosphate <=> GDP-mannose. GTP + D-Mannose 1-phosphate <=> Diphosphate + GDP-mannose (R00885, EC 2.7.7.13). Catalysed by mannose-1-phosphate guanylyltransferase: cpsB.
Anthraniloyl-CoA <=> 2-Methylquinolin-4-ol. Anthraniloyl-CoA + 2 Malonyl-CoA <=> 2-Methylquinolin-4-ol + 3 CO2 + 3 CoA (R12049, EC 2.3.1.-). Catalysed by acyl carrier protein: EN18_13200, EN18_18135.
Indoleglycerol phosphate <=> Indole. Indoleglycerol phosphate <=> Indole + D-Glyceraldehyde 3-phosphate (R02340, EC 4.2.1.20). Catalysed by tryptophan synthase alpha chain: EN18_09160; tryptophan synthase beta chain: EN18_09165.
L-Methionine <=> S-Adenosyl-L-methionine. Orthophosphate + Diphosphate + S-Adenosyl-L-methionine <=> ATP + L-Methionine + H2O (R00177, EC 2.5.1.6). Catalysed by S-adenosylmethionine synthetase: EN18_19395.
Prephenate <=> L-Arogenate. Oxaloacetate + L-Arogenate <=> L-Aspartate + Prephenate (R01731, EC 2.6.1.57). Catalysed by aromatic-amino-acid transaminase: EN18_09750.
L-Arogenate <=> L-Phenylalanine. L-Arogenate <=> L-Phenylalanine + H2O + CO2 (R00691, EC 4.2.1.51). Catalysed by chorismate mutase / prephenate dehydratase: pheA.
L-Lysine <=> Cadaverine. L-Lysine <=> Cadaverine + CO2 (R00462, EC 4.1.1.18). Catalysed by lysine decarboxylase: EN18_18275.
L-Glutamate + L-Cysteine => gamma-L-Glutamyl-L-cysteine. ATP + L-Glutamate + L-Cysteine <=> ADP + Orthophosphate + gamma-L-Glutamyl-L-cysteine (R00894, EC 6.3.2.2). Catalysed by glutamate---cysteine ligase: EN18_19780.
trans,trans-Farnesyl diphosphate <=> di-trans,poly-cis-Undecaprenyl diphosphate. trans,trans-Farnesyl diphosphate + 8 Isopentenyl diphosphate <=> di-trans,poly-cis-Undecaprenyl diphosphate + 8 Diphosphate (R06447, EC 2.5.1.31). Catalysed by undecaprenyl diphosphate synthase: EN18_14375.
trans,trans-Farnesyl diphosphate <=> all-trans-Octaprenyl diphosphate. trans,trans-Farnesyl diphosphate + 5 Isopentenyl diphosphate <=> all-trans-Octaprenyl diphosphate + 5 Diphosphate (R09248, EC 2.5.1.90). Catalysed by octaprenyl-diphosphate synthase: EN18_19165.
Acyl-carrier protein + Malonyl-CoA <=> Malonyl-[acyl-carrier protein]. Malonyl-CoA + Acyl-carrier protein <=> CoA + Malonyl-[acyl-carrier protein] (R01626, EC 2.3.1.39). Catalysed by [acyl-carrier-protein] S-malonyltransferase: EN18_13210.
Acetyl-CoA <=> Malonyl-CoA. ATP + Acetyl-CoA + HCO3- <=> ADP + Orthophosphate + Malonyl-CoA (R00742, EC 6.4.1.2). Catalysed by acetyl-CoA carboxylase, biotin carboxylase subunit: EN18_18340; acetyl-CoA carboxylase carboxyl transferase subunit alpha: EN18_14315; acetyl-CoA carboxylase carboxyl transferase subunit beta: EN18_08325; acetyl-CoA carboxylase biotin carboxyl carrier protein: EN18_18345.
Acetate <=> Acetyl-CoA. ATP + Acetate + CoA <=> AMP + Diphosphate + Acetyl-CoA (R00235, EC 6.2.1.1). Catalysed by acetyl-CoA synthetase: EN18_18355.
Propanoyl-CoA + Acetyl-CoA <=> 2-Methylacetoacetyl-CoA. Propanoyl-CoA + Acetyl-CoA <=> CoA + 2-Methylacetoacetyl-CoA (R00927, EC 2.3.1.16). Catalysed by acetyl-CoA acyltransferase: EN18_08565, fadA.
Acetaldehyde <=> Acetate. Acetaldehyde + NADP+ + H2O <=> Acetate + NADPH + H+ (R00711, EC 1.2.1.-). Catalysed by aldehyde dehydrogenase: EN18_07465, EN18_12235.
Malonyl-CoA <=> Dodecanoyl-[acyl-carrier protein]. Malonyl-CoA + Acetyl-CoA <=> Dodecanoyl-[acyl-carrier protein] (R11671). Catalysed by 3-oxoacyl-[acyl-carrier protein] reductase: fabG (EN18_13205); [acyl-carrier-protein] S-malonyltransferase: EN18_13210.
L-Aspartate <=> Oxaloacetate. L-Aspartate + 2-Oxoglutarate <=> Oxaloacetate + L-Glutamate (R00355, EC 2.6.1.1). Catalysed by aspartate aminotransferase: EN18_00995.
Oxaloacetate <=> Phosphoenolpyruvate. ATP + Oxaloacetate <=> ADP + Phosphoenolpyruvate + CO2 (R00341, EC 4.1.1.49). Catalysed by phosphoenolpyruvate carboxykinase (ATP): EN18_16685.
Pyruvate <=> Phosphoenolpyruvate. ATP + Pyruvate + H2O <=> AMP + Phosphoenolpyruvate + Orthophosphate (R00199, EC 2.7.9.2). Catalysed by pyruvate, water dikinase: EN18_03200.
Pyruvate <=> Phosphoenolpyruvate. ATP + Pyruvate <=> ADP + Phosphoenolpyruvate (R00200, EC 2.7.1.40). Catalysed by pyruvate kinase: EN18_01895, EN18_13135, EN18_19465.
Pyruvate <=> Acetyl-CoA. Pyruvate + CoA + NAD+ <=> Acetyl-CoA + CO2 + NADH + H+ (R00209, EC 1.2.1.104). Catalysed by pyruvate dehydrogenase E1 component: aceE (EN18_15105); dihydrolipoyl dehydrogenase: EN18_15095, EN18_16220; pyruvate dehydrogenase E2 component (dihydrolipoyllysine-residue acetyltransferase): aceF (EN18_15100).
Pyruvate <=> Acetyl-CoA. 2 Reduced ferredoxin + Acetyl-CoA + CO2 + 2 H+ <=> 2 Oxidized ferredoxin + Pyruvate + CoA (R01196, EC 1.2.7.1). Catalysed by pyruvate-ferredoxin/flavodoxin oxidoreductase: EN18_01070.
4-Coumarate <=> 4-Hydroxystyrene. 4-Coumarate <=> 4-Hydroxystyrene + CO2 (R02952, EC 4.1.1.102). Catalysed by flavin prenyltransferase: EN18_15750.
Sinapyl alcohol <=> Syringyl lignin (R03919, EC 1.11.1.21). Catalysed by catalase-peroxidase: EN18_10990.
L-Tyrosine <=> 3-(4-Hydroxyphenyl)pyruvate. L-Tyrosine + 2-Oxoglutarate <=> 3-(4-Hydroxyphenyl)pyruvate + L-Glutamate (R00734, EC 2.6.1.1, 2.6.1.57, 2.6.1.9). Catalysed by aspartate aminotransferase: EN18_00995; histidinol-phosphate aminotransferase: EN18_08990; aromatic-amino-acid transaminase: EN18_09750.
Coniferyl alcohol <=> Guaiacyl lignin (R02596, EC 1.11.1.21). Catalysed by catalase-peroxidase: EN18_10990.
4-Coumaryl alcohol <=> p-Hydroxyphenyl lignin (R04007, EC 1.11.1.21). Catalysed by catalase-peroxidase: EN18_10990.
Dimethylallyl diphosphate <=> tRNA containing 6-isopentenyladenosine. Dimethylallyl diphosphate + tRNA adenine <=> Diphosphate + tRNA containing 6-isopentenyladenosine (R01122, EC 2.5.1.75). Catalysed by tRNA dimethylallyltransferase: EN18_18665.
Dimethylallyl diphosphate <=> 1-Hydroxy-2-methyl-2-butenyl 4-diphosphate. Dimethylallyl diphosphate + 2 Oxidized ferredoxin + H2O <=> 1-Hydroxy-2-methyl-2-butenyl 4-diphosphate + 2 Reduced ferredoxin + 2 H+ (R08210, EC 1.17.7.4). Catalysed by 4-hydroxy-3-methylbut-2-en-1-yl diphosphate reductase: ispH.
Menaquinone <=> Menaquinol. Menaquinone + H+ + NADH <=> Menaquinol + NAD+ (R02964, EC 1.6.5.2). Catalysed by NAD(P)H dehydrogenase (quinone): EN18_13885.
Isochorismate <=> (2S,3S)-2,3-Dihydro-2,3-dihydroxybenzoate. Isochorismate + H2O <=> (2S,3S)-2,3-Dihydro-2,3-dihydroxybenzoate + Pyruvate (R03037, EC 3.3.2.1). Catalysed by bifunctional isochorismate lyase / aryl carrier protein: EN18_07245.
(2S,3S)-2,3-Dihydro-2,3-dihydroxybenzoate <=> 2,3-Dihydroxybenzoate. (2S,3S)-2,3-Dihydro-2,3-dihydroxybenzoate + NAD+ <=> 2,3-Dihydroxybenzoate + NADH + H+ (R01505, EC 1.3.1.28). Catalysed by 2,3-dihydro-2,3-dihydroxybenzoate dehydrogenase: EN18_07260.
2,3-Dihydroxybenzoate <=> Enterochelin. 6 ATP + 3 2,3-Dihydroxybenzoate + 3 L-Serine <=> Enterochelin + 6 AMP + 6 Diphosphate (R07644, EC 6.3.2.14). Catalysed by bifunctional isochorismate lyase / aryl carrier protein: EN18_07245; enterobactin synthetase component D / holo-[acyl-carrier protein] synthase: EN18_07290; 2,3-dihydroxybenzoate---[aryl-carrier protein] ligase: entE (EN18_07250); L-serine---[L-seryl-carrier protein] ligase: EN18_11075.
Phylloquinol <=> Phylloquinone. Phylloquinone + NADH + H+ <=> Phylloquinol + NAD+ (R03816, EC 1.6.5.2). Catalysed by NAD(P)H dehydrogenase (quinone): EN18_13885.
Diacetyl <=> (S)-Acetoin. Diacetyl + NADH + H+ <=> (S)-Acetoin + NAD+ (R09078, EC 1.1.1.304). Catalysed by meso-butanediol dehydrogenase / (S,S)-butanediol dehydrogenase / diacetyl reductase: EN18_11130.
L-Valine <=> 3-Methyl-2-oxobutanoic acid. L-Valine + Pyruvate <=> 3-Methyl-2-oxobutanoic acid + L-Alanine (R01215, EC 2.6.1.66). Catalysed by valine--pyruvate aminotransferase: avtA (EN18_17460); alanine-synthesizing transaminase: EN18_12990.
2-Oxoglutarate <=> Succinyl-CoA. 2-Oxoglutarate + CoA + NAD+ <=> Succinyl-CoA + CO2 + NADH + H+ (R08549, EC 1.2.1.105). Catalysed by 2-oxoglutarate dehydrogenase E1 component: EN18_13530; dihydrolipoyl dehydrogenase: EN18_15095, EN18_16220; 2-oxoglutarate dehydrogenase E2 component (dihydrolipoamide succinyltransferase): EN18_13525.
L-Glutamate <=> 2-Oxoglutarate. 2 L-Glutamate + NADP+ <=> L-Glutamine + 2-Oxoglutarate + NADPH + H+ (R00114, EC 1.4.1.13). Catalysed by glutamate synthase (NADPH) large chain: EN18_14910, gltB (EN18_14920); glutamate synthase (NADPH) small chain: gltD (EN18_14915), EN18_14925.
L-Glutamate <=> L-Glutamyl 5-phosphate. ATP + L-Glutamate <=> ADP + L-Glutamyl 5-phosphate (R00239, EC 2.7.2.11). Catalysed by glutamate 5-kinase: EN18_14460.
L-Glutamate <=> N-Acetyl-L-glutamate. Acetyl-CoA + L-Glutamate <=> CoA + N-Acetyl-L-glutamate (R00259, EC 2.3.1.1). Catalysed by amino-acid N-acetyltransferase: EN18_14660; N-acetylglutamate synthase: EN18_00785.
N-Acetyl-L-glutamate <=> N-Acetyl-L-glutamate 5-phosphate. ATP + N-Acetyl-L-glutamate <=> ADP + N-Acetyl-L-glutamate 5-phosphate (R02649, EC 2.7.2.8). Catalysed by acetylglutamate kinase: EN18_16240.
L-Glutamate + L-Aspartate 4-semialdehyde <=> 2-Oxoglutarate + L-2,4-Diaminobutanoate (R06977, EC 2.6.1.76). Catalysed by diaminobutyrate-2-oxoglutarate transaminase: EN18_02450, EN18_11320.
Uroporphyrinogen I <=> Coproporphyrinogen I. Uroporphyrinogen I <=> Coproporphyrinogen I + 4 CO2 (R04972, EC 4.1.1.37). Catalysed by uroporphyrinogen decarboxylase: hemE.
Heme <=> Biliverdin-IX-delta. Heme + 3 Reduced acceptor + 3 Oxygen <=> Biliverdin-IX-delta + CO + Fe2+ + 3 Acceptor + 3 H2O (R11816, EC 1.14.99.58). Catalysed by heme oxygenase (biliverdin-IX-beta and delta-forming): EN18_02830.
3-Phospho-D-glycerate <=> 3-Phospho-D-glyceroyl phosphate. ATP + 3-Phospho-D-glycerate <=> ADP + 3-Phospho-D-glyceroyl phosphate (R01512, EC 2.7.2.3). Catalysed by phosphoglycerate kinase: EN18_19425.
3-Phospho-D-glycerate <=> 3-Phosphonooxypyruvate. 3-Phospho-D-glycerate + NAD+ <=> 3-Phosphonooxypyruvate + NADH + H+ (R01513, EC 1.1.1.95). Catalysed by D-3-phosphoglycerate dehydrogenase / 2-oxoglutarate reductase: EN18_01540, EN18_15435.
L-Serine <=> Pyruvate. L-Serine <=> Pyruvate + Ammonia (R00220, EC 4.3.1.17, 4.3.1.19). Catalysed by L-serine dehydratase: EN18_01710, EN18_09785; threonine dehydratase: EN18_17420.
L-Serine <=> O-Phospho-L-serine. O-Phospho-L-serine + H2O <=> L-Serine + Orthophosphate (R00582, EC 3.1.3.3). Catalysed by phosphoserine phosphatase: EN18_14785.
O-Phospho-L-serine <=> 3-Phosphonooxypyruvate. O-Phospho-L-serine + 2-Oxoglutarate <=> 3-Phosphonooxypyruvate + L-Glutamate (R04173, EC 2.6.1.52). Catalysed by phosphoserine aminotransferase: EN18_09110.
L-Cystathionine <=> L-Homocysteine. L-Cystathionine + H2O <=> L-Homocysteine + Ammonia + Pyruvate (R01286, EC 4.4.1.13). Catalysed by cysteine-S-conjugate beta-lyase: EN18_11545.
L-Homocysteine <=> L-Methionine. 5-Methyltetrahydrofolate + L-Homocysteine <=> Tetrahydrofolate + L-Methionine (R00946, EC 2.1.1.13). Catalysed by 5-methyltetrahydrofolate--homocysteine methyltransferase: EN18_18945.
2-(2'-Methylthio)ethylmalic acid <=> 3-(2'-Methylthio)ethylmalic acid (R08620, EC 4.2.1.170). Catalysed by 3-isopropylmalate/(R)-2-methylmalate dehydratase large subunit: EN18_15485.
2-Oxo-5-methylthiopentanoic acid <=> Homomethionine. 2-Oxo-5-methylthiopentanoic acid + L-Amino acid <=> Homomethionine + 2-Oxo acid (R08622, EC 2.6.1.-). Catalysed by branched-chain amino acid aminotransferase: EN18_17410.
L-Homocysteine <=> L-Methionine. 5-Methyltetrahydropteroyltri-L-glutamate + L-Homocysteine <=> Tetrahydropteroyltri-L-glutamate + L-Methionine (R04405, EC 2.1.1.14). Catalysed by 5-methyltetrahydropteroyltriglutamate--homocysteine methyltransferase: EN18_11710.
D-Glycerate <=> 2-Phospho-D-glycerate. D-Glycerate + ATP <=> 2-Phospho-D-glycerate + ADP (R08572, EC 2.7.1.165). Catalysed by glycerate 2-kinase: EN18_02810.
2-Phospho-D-glycerate <=> Phosphoenolpyruvate. 2-Phospho-D-glycerate <=> Phosphoenolpyruvate + H2O (R00658, EC 4.2.1.11). Catalysed by enolase 1/2/3: eno (EN18_15280).
2-Phospho-D-glycerate <=> 3-Phospho-D-glycerate (R01518, EC 5.4.2.12). Catalysed by 2,3-bisphosphoglycerate-independent phosphoglycerate mutase: EN18_18570.
Ammonia <=> L-Glutamine. L-Glutamine + H2O <=> L-Glutamate + Ammonia (R00256, EC 3.5.1.2, 6.3.5.5). Catalysed by glutaminase: EN18_19305; carbamoyl-phosphate synthase large subunit: carB; carbamoyl-phosphate synthase small subunit: EN18_14995.
L-Proline <=> (S)-1-Pyrroline-5-carboxylate. L-Proline + NAD+ <=> (S)-1-Pyrroline-5-carboxylate + NADH + H+ (R01248, EC 1.5.1.2). Catalysed by pyrroline-5-carboxylate reductase: EN18_19335.
L-Proline <=> (S)-1-Pyrroline-5-carboxylate. L-Proline + NADP+ <=> (S)-1-Pyrroline-5-carboxylate + NADPH + H+ (R01251, EC 1.5.1.2). Catalysed by pyrroline-5-carboxylate reductase: EN18_19335.
L-Proline <=> (S)-1-Pyrroline-5-carboxylate. L-Proline + Quinone <=> (S)-1-Pyrroline-5-carboxylate + Hydroquinone (R01253, EC 1.5.5.2). Catalysed by RHH-type transcriptional regulator, proline utilization regulon repressor / proline dehydrogenase / delta 1-pyrroline-5-carboxylate dehydrogenase: EN18_03590.
